One subsystem of PJ (cumbof/muODE), a genome-scale metabolic model of an organism or community that the file does not name: 7 reactions and 3 genes.

1. L-Aspartate:2-oxoglutarate aminotransferase, EC 2.6.1.1, 2.6.1.57, 2.6.1.27
   2-Oxoglutarate + L-Aspartate ⇌ L-Glutamate + Oxaloacetate  (cytosol)
   Genes: CP102285_1_1484 or CP102285_1_3365 or CP102285_1_3614

2. L-Phenylalanine:2-oxoglutarate aminotransferase, EC 2.6.1.1, 2.6.1.57, 2.6.1.27
   2-Oxoglutarate + L-Phenylalanine ⇌ L-Glutamate + Phenylpyruvate  (cytosol)
   Genes: CP102285_1_1484 or CP102285_1_3365 or CP102285_1_3614

3. L-Tyrosine:2-oxoglutarate aminotransferase, EC 2.6.1.1, 2.6.1.57, 2.6.1.27
   2-Oxoglutarate + L-Tyrosine ⇌ L-Glutamate + p-hydroxyphenylpyruvate  (cytosol)
   Genes: CP102285_1_1484 or CP102285_1_3365 or CP102285_1_3614

4. L-Cysteine:2-oxoglutarate aminotransferase, EC 2.6.1.1, 2.6.1.57, 2.6.1.27
   2-Oxoglutarate + L-Cysteine ⇌ L-Glutamate + Mercaptopyruvate  (cytosol)
   Genes: CP102285_1_1484 or CP102285_1_3365 or CP102285_1_3614

5. L-Cysteate:2-oxoglutarate aminotransferase, EC 2.6.1.1, 2.6.1.57, 2.6.1.27
   2-Oxoglutarate + L-Cysteate ⇌ L-Glutamate + 3-Sulfopyruvate  (cytosol)
   Genes: CP102285_1_1484 or CP102285_1_3365 or CP102285_1_3614

6. 3-Sulfino-L-alanine:2-oxoglutarate aminotransferase, EC 2.6.1.1, 2.6.1.57, 2.6.1.27
   2-Oxoglutarate + 3-Sulfinoalanine ⇌ L-Glutamate + 3-Sulfinopyruvate  (cytosol)
   Genes: CP102285_1_1484 or CP102285_1_3365 or CP102285_1_3614

7. L-erythro-4-Hydroxyglutamate:2-oxoglutarate aminotransferase, EC 2.6.1.1, 2.6.1.57, 2.6.1.27
   2-Oxoglutarate + (2S,4R)-2-amino-4-hydroxypentanedioate ⇌ L-Glutamate + (2R)-2-hydroxy-4-oxopentanedioate  (cytosol)
   Genes: CP102285_1_1484 or CP102285_1_3365 or CP102285_1_3614

Genes: CP102285_1_1484, CP102285_1_3365, CP102285_1_3614

Subsystem: (R)-cysteate degradation